A KEGG organism pathway
Organism: Streptococcus suis BM407 (serotype 2) (Prokaryotes > Bacteria > Bacilli > Streptococcus)
Derived from the reference map by orthology, which does not show that the pathway is active here.
Only part of this genome's gene assignments is listed here.

## Reaction sequence 1 (genes listed for only part of it)
Step 1: CO2 + D-Ribulose 1,5-bisphosphate => 3-Phospho-D-glycerate. Reaction R00024.
Step 2: 3-Phospho-D-glycerate => 3-Phospho-D-glyceroyl phosphate. ATP + 3-Phospho-D-glycerate <=> ADP + 3-Phospho-D-glyceroyl phosphate (R01512, EC 2.7.2.3). Catalysed by phosphoglycerate kinase: pgk (SSUBM407_0149).
Step 3: 3-Phospho-D-glyceroyl phosphate => D-Glyceraldehyde 3-phosphate. D-Glyceraldehyde 3-phosphate + Orthophosphate + NAD+ <=> 3-Phospho-D-glyceroyl phosphate + NADH + H+ (R01061, EC 1.2.1.12). Catalysed by glyceraldehyde 3-phosphate dehydrogenase (phosphorylating): plr (SSUBM407_0148).
Step 4: D-Glyceraldehyde 3-phosphate <=> Glycerone phosphate (R01015, EC 5.3.1.1). Catalysed by triosephosphate isomerase (TIM): tpi (SSUBM407_0539).
Step 5: D-Glyceraldehyde 3-phosphate + Glycerone phosphate => D-Fructose 1,6-bisphosphate. D-Fructose 1,6-bisphosphate <=> Glycerone phosphate + D-Glyceraldehyde 3-phosphate (R01068, EC 4.1.2.13). Catalysed by fructose-bisphosphate aldolase, class II: fba (SSUBM407_0302).
Step 6: D-Fructose 1,6-bisphosphate => D-Fructose 6-phosphate. Reaction R00762.
Step 7: D-Fructose 6-phosphate + D-Glyceraldehyde 3-phosphate <=> D-Erythrose 4-phosphate + D-Xylulose 5-phosphate (R01067, EC 2.2.1.1). Catalysed by transketolase: SSUBM407_0175, SSUBM407_0176, tkt (SSUBM407_1909).
Step 8: D-Erythrose 4-phosphate + Glycerone phosphate => Sedoheptulose 1,7-bisphosphate. Sedoheptulose 1,7-bisphosphate <=> Glycerone phosphate + D-Erythrose 4-phosphate (R01829, EC 4.1.2.13). Catalysed by fructose-bisphosphate aldolase, class II: fba.
Step 9: From the product of step 7: D-Erythrose 4-phosphate + D-Fructose 6-phosphate => Sedoheptulose 7-phosphate + D-Glyceraldehyde 3-phosphate. Sedoheptulose 7-phosphate + D-Glyceraldehyde 3-phosphate <=> D-Erythrose 4-phosphate + D-Fructose 6-phosphate (R08575, EC 2.2.1.2). Catalysed by transaldolase: fsaA (SSUBM407_1163).
Step 10: From the product of step 8: Sedoheptulose 1,7-bisphosphate => Sedoheptulose 7-phosphate. Reaction R01845.
Step 11: Sedoheptulose 7-phosphate + D-Glyceraldehyde 3-phosphate <=> D-Ribose 5-phosphate + D-Xylulose 5-phosphate (R01641, EC 2.2.1.1). Catalysed by transketolase: SSUBM407_0175, SSUBM407_0176, tkt.
Step 12: D-Ribose 5-phosphate <=> D-Ribulose 5-phosphate (R01056, EC 5.3.1.6). Catalysed by ribose 5-phosphate isomerase A: rpiA (SSUBM407_1347).
Step 13: From the product of step 11: D-Xylulose 5-phosphate => D-Ribulose 5-phosphate. D-Ribulose 5-phosphate <=> D-Xylulose 5-phosphate (R01529, EC 5.1.3.1). Catalysed by ribulose-phosphate 3-epimerase: rpe (SSUBM407_1855).
Step 14: D-Ribulose 5-phosphate => D-Ribulose 1,5-bisphosphate. Reaction R01523.

## Further reactions
* Phosphoenolpyruvate => Oxaloacetate. Orthophosphate + Oxaloacetate <=> H2O + Phosphoenolpyruvate + CO2 (R00345, EC 4.1.1.31). Catalysed by phosphoenolpyruvate carboxylase: ppc (SSUBM407_0535).

Name of this pathway: Carbon fixation in photosynthetic organisms - Streptococcus suis BM407 (serotype 2)
KEGG pathway ssb00710
Class: Metabolism > Energy metabolism
